One subsystem of AGORA2 Salmonella enterica subsp enterica serovar Agona str 58 E 08, a genome-scale metabolic model of Salmonella enterica subsp enterica serovar Agona str 58 E 08, version 2.01: 8 reactions and 18 genes.

1. Aminobutyraldehyde Dehydrogenase, EC 1.2.1.-, 1.2.1.19, 1.2.1.3
   4-Aminobutanal + H2O + NAD+ -> 4-Aminobutanoate + 2 H+ + NADH  (cytosol)
   Genes: (WP_000183988.1 or SA58_RS07180 or WP_001097674.1 or WP_000153505.1 or WP_001075642.1 or WP_000985847.1) or SA58_RS20350 or (SA58_RS15025 or WP_001289141.1 or WP_000799940.1)

2. 4-Aminobutyraldehyde:nad[c]+ oxidoreductase, EC 1.2.1.3
   4-Aminobutanal + H2O + NADP+ <-> 4-Aminobutanoate + 2 H+ + NADPH  (cytosol)
   Genes: WP_000153505.1 or WP_000985847.1 or WP_001075642.1 or SA58_RS07180 or WP_001097674.1 or WP_000183988.1

3. Aspartate 1-Decarboxylase, EC 4.1.1.11, 4.1.1.15
   L-aspartate + H+ -> beta-alanine + CO2  (cytosol)
   Genes: 1265677.3.4418.peg

4. beta-Alanyl-N(pai)-methyl-L-histidine hydrolase
   Anserine + H2O <-> 3-Methylhistidine + beta-alanine  (cytosol)
   Genes: WP_000444529.1

5. N-(D-1-carboxyethyl)-beta-alanine:NAD+ oxidoreductase(beta-alanine-forming)
   beta-Alanopine + H2O + NAD+ <-> beta-alanine + H+ + NADH + Pyruvate  (cytosol)
   Genes: SA58_RS11805 or WP_000624379.1

6. N-Acetyl-beta-alanine amidohydrolase
   H2O + N-Acetyl-beta-alanine <-> Acetate + beta-alanine  (cytosol)
   Genes: WP_000271186.1 or SA58_RS09690

7. beta-Alanyl-CoA cmmonia-lyase
   beta-Alanyl-CoA <-> H+ + Ammonium + acryloyl-CoA(4-)  (cytosol)
   Genes: SA58_RS24800 or WP_001230059.1

8. Beta-Aminopropion Aldehyde:NAD+ Oxidoreductase
   beta-Aminopropion aldehyde + H2O + NAD+ -> beta-alanine + 2 H+ + NADH  (cytosol)
   Genes: WP_000183988.1 or WP_000153505.1 or WP_000985847.1 or WP_001075642.1 or SA58_RS07180 or WP_001097674.1

Genes: WP_000183988.1, SA58_RS07180, WP_001097674.1, WP_000153505.1, WP_001075642.1, WP_000985847.1, SA58_RS20350, SA58_RS15025, WP_001289141.1, WP_000799940.1, 1265677.3.4418.peg, SA58_RS24800, WP_001230059.1, WP_000444529.1, SA58_RS11805, WP_000624379.1, WP_000271186.1, SA58_RS09690

Subsystem: Beta-alanine metabolism